29360.0 (lanl/friendlyNets): Arginine and proline metabolism
Organism: Cellulosilyticum lentocellum
19 reactions and 26 genes.
The model file names no subsystems; reactions are grouped by the subsystem or pathway that their identifiers have in BiGG, VMH, KEGG or MetaCyc, so a group may be only a fragment of its pathway.

reaction | equation | compartment | EC | gene rule | PMID
Creatinine iminohydrolase | Creatinine + H2O + H+ ⇌ N-Methylhydantoin + NH3 | cytosol | 3.5.4.1, 3.5.4.21 | ADZ83018.1 | -
N2-Acetyl-L-ornithine:2-oxoglutarate aminotransferase | 2-Oxoglutarate + N-Acetylornithine ⇌ 2-Acetamido-5-oxopentanoate + L-Glutamate | cytosol | 2.6.1.11 | ADZ83119.1 | -
ATP:L-glutamate 5-phosphotransferase | ATP + L-Glutamate → L-Glutamyl 5-phosphate + ADP | cytosol | 2.7.2.11 | ADZ84090.1 | -
L-glutamate-5-semialdehyde:NADP+ 5-oxidoreductase (phosphorylating) | NADPH + H+ + L-Glutamyl 5-phosphate → L-Glutamate5-semialdehyde + NADP + Phosphate | cytosol | 1.2.1.41 | ADZ84681.1 | -
L-glutamate 5-semialdehyde dehydratase (spontaneous) | L-Glutamate5-semialdehyde → H2O + H+ + 1-Pyrroline-5-carboxylate | cytosol | - | - | -
L-Proline:NADP+ 5-oxidoreductase | NADP + L-Proline ⇌ 1-Pyrroline-5-carboxylate + NADPH + 2 H+ | cytosol | 1.5.1.2 | ADZ83327.1 | -
L-Proline:NAD+ 5-oxidoreductase | NAD + L-Proline ⇌ NADH + 2 H+ + 1-Pyrroline-5-carboxylate | cytosol | 1.5.1.2 | ADZ83327.1 | -
Acetyl-CoA:L-glutamate N-acetyltransferase | Acetyl-CoA + L-Glutamate → N-Acetyl-L-glutamate + CoA + H+ | cytosol | 2.3.1.1 | ADZ83117.1 or ADZ83378.1 or ADZ85741.1 or ADZ84395.1 or ADZ84610.1 or ADZ84261.1 or ADZ84309.1 or ADZ84922.1 or ADZ84506.1 or ADZ82255.1 or ADZ82808.1 | -
N2-Acetyl-L-ornithine:L-glutamate N-acetyltransferase | N-Acetylornithine + L-Glutamate ⇌ Ornithine + N-Acetyl-L-glutamate | cytosol | 2.3.1.35 | ADZ83117.1 | -
Carbamoyl-phosphate:L-ornithine carbamoyltransferase | Ornithine + Carbamoylphosphate → Phosphate + H+ + Citrulline | cytosol | 2.1.3.3 | ADZ83795.1 | -
ATP:N-acetyl-L-glutamate 5-phosphotransferase | ATP + N-Acetyl-L-glutamate ⇌ n-acetylglutamyl-phosphate + ADP | cytosol | 2.7.2.8 | ADZ83118.1 | -
N-acetyl-L-glutamate-5-semialdehyde:NADP+ 5-oxidoreductase (phosphrylating) | NADPH + H+ + n-acetylglutamyl-phosphate → NADP + Phosphate + 2-Acetamido-5-oxopentanoate | cytosol | 1.2.1.38 | ADZ85530.1 | -
L-arginine carboxy-lyase (agmatine-forming) | L-Arginine + H+ → Agmatine + CO2 | cytosol | 4.1.1.19 | ADZ83276.1 | -
Agmatine amidinohydrolase | H2O + Agmatine → Urea + Putrescine | cytosol | 3.5.3.11 | ADZ83109.1 | -
carboxyspermidine:NADP+ oxidoreductase | NADPH + H+ + Putrescine + L-Aspartate4-semialdehyde ⇌ H2O + NADP + (2S)-2-amino-5-[(3-aminopropyl)amino]pentanoate | cytosol | 1.5.1.-, 1.5.1.43 | ADZ83278.1 | -
carboxyspermidine carboxy-lyase (spermidine-forming) | (2S)-2-amino-5-[(3-aminopropyl)amino]pentanoate + H+ → CO2 + Spermidine | cytosol | 4.1.1.-, 4.1.1.96 | ADZ83279.1 | -
4-Aminobutyraldehyde:NAD+ oxidoreductase | 4-Aminobutanal + H2O + NADP → GABA + NADPH + 2 H+ | cytosol | 1.2.1.3 | ADZ83712.1 or ADZ83889.1 | -
4-aminobutanal:NAD+ 1-oxidoreductase | H2O + NAD + 4-Aminobutanal → NADH + 2 H+ + GABA | cytosol | 1.2.1.-, 1.2.1.19, 1.2.1.3 | ADZ83712.1 or ADZ83889.1 | -
Urea-1-carboxylate amidohydrolase | Allophanate + H2O + 3 H+ → 2 CO2 + 2 NH3 | cytosol | 3.5.1.54 | ADZ82174.1 | -

Genes: ADZ84090.1, ADZ83117.1, ADZ83378.1, ADZ85741.1, ADZ84395.1, ADZ84610.1, ADZ84261.1, ADZ84309.1, ADZ84922.1, ADZ84506.1, ADZ82255.1, ADZ82808.1, ADZ83018.1, ADZ83119.1, ADZ83276.1, ADZ83118.1, ADZ83327.1, ADZ83109.1, ADZ83712.1, ADZ83889.1, ADZ84681.1, ADZ85530.1, ADZ82174.1, ADZ83795.1, ADZ83279.1, ADZ83278.1